Valine, leucine, and isoleucine metabolism in Streptomyces albus J1074
Subsystem of ScoHomology (Salb-GEM), a genome-scale metabolic model of Streptomyces albus J1074. It holds 15 reactions and 15 genes.
The model file names no subsystems; reactions are grouped by the subsystem or pathway that their identifiers have in BiGG, VMH, KEGG or MetaCyc, so a group may be only a fragment of its pathway.

1. dihydroxy-acid dehydratase (2,3-dihydroxy-3-methylbutanoate), EC 4.2.1.9
   (R)-2,3-Dihydroxy-3-methylbutanoate => 3-Methyl-2-oxobutanoate + H2O  (cytoplasm)
   Genes: AGI89846.1
   Note: Included by getModelFromHomology

2. 2-isopropylmalate synthase, EC 2.3.3.13
   3-Methyl-2-oxobutanoate + Acetyl-CoA + H2O <=> 3-Carboxy-3-hydroxy-4-methylpentanoate + Coenzyme A + H+  (cytoplasm)
   Genes: AGI90736.1 or AGI87688.1
   Note: Included by getModelFromHomology

3. valine dehydrogenase (NAD, irreversible), EC 1.4.1.23
   H2O + Nicotinamide adenine dinucleotide + L-Valine <=> 3-Methyl-2-oxobutanoate + H+ + Nicotinamide adenine dinucleotide - reduced + Ammonium  (cytoplasm)
   Genes: AGI89193.1
   Note: Included by getModelFromHomology

4. valine transaminase, EC 2.6.1.42
   3-Methyl-2-oxobutanoate + L-Glutamate <=> 2-Oxoglutarate + L-Valine  (cytoplasm)
   Genes: AGI91620.1 or AGI87693.1
   Note: Included by getModelFromHomology

5. isoleucine transaminase, EC 2.6.1.42
   (S)-3-Methyl-2-oxopentanoate + L-Glutamate <=> 2-Oxoglutarate + L-Isoleucine  (cytoplasm)
   Genes: AGI91620.1 or AGI87693.1
   Note: Included by getModelFromHomology

6. leucine transaminase, EC 2.6.1.42
   4-Methyl-2-oxopentanoate + L-Glutamate <=> 2-Oxoglutarate + L-Leucine  (cytoplasm)
   Genes: AGI91620.1 or AGI87693.1
   Note: Included by getModelFromHomology

7. L-leucine:NAD+ oxidoreductase (deaminating), EC 1.4.1.9
   H2O + L-Leucine + Nicotinamide adenine dinucleotide <=> 4-Methyl-2-oxopentanoate + H+ + Nicotinamide adenine dinucleotide - reduced + Ammonium  (cytoplasm)
   Genes: AGI89193.1
   Note: Included by getModelFromHomology

8. valinemdashpyruvate aminotransferase, EC 2.6.1.66
   Pyruvate + L-Valine <=> 3-Methyl-2-oxobutanoate + L-Alanine  (cytoplasm)
   Genes: AGI88884.1 or AGI90399.1 or AGI88884.1 or AGI90399.1
   Note: Included by getModelFromHomology

9. 3-isopropylmalate dehydrogenase, EC 1.1.1.85
   3-Carboxy-2-hydroxy-4-methylpentanoate + Nicotinamide adenine dinucleotide <=> 3-Carboxy-4-methyl-2-oxopentanoate + H+ + Nicotinamide adenine dinucleotide - reduced  (cytoplasm)
   Genes: AGI87694.1
   Note: Included by getModelFromHomology

10. 2-Oxo-4-methyl-3-carboxypentanoate decarboxylation, EC 1.1.1.85
   3-Carboxy-4-methyl-2-oxopentanoate + H+ => 4-Methyl-2-oxopentanoate + CO2  (cytoplasm)
   Genes: AGI87694.1
   Note: Included by getModelFromHomology

11. 2,3-dihydroxy-isovalerate:NADP+ oxidoreductase (isomerizing);(R)-2,3-dihydroxy-3-methylbutanoate isomeroreductase, EC 1.1.1.86
   (R)-2,3-Dihydroxy-3-methylbutanoate + Nicotinamide adenine dinucleotide phosphate <=> (S)-2-Acetolactate + H+ + Nicotinamide adenine dinucleotide phosphate - reduced  (cytoplasm)
   Genes: AGI87708.1 or AGI87708.1
   Note: Included by getModelFromHomology

12. ketol-acid reductoisomerase (2-Aceto-2-hydroxybutanoate), EC 1.1.1.86
   (S)-2-Aceto-2-hydroxybutanoate + H+ + Nicotinamide adenine dinucleotide phosphate - reduced => (R)-2,3-Dihydroxy-3-methylpentanoate + Nicotinamide adenine dinucleotide phosphate  (cytoplasm)
   Genes: AGI87708.1 or AGI87708.1
   Note: Included by getModelFromHomology

13. Dihydroxy-acid dehydratase (2,3-dihydroxy-3-methylpentanoate), EC 4.2.1.9
   (R)-2,3-Dihydroxy-3-methylpentanoate => (S)-3-Methyl-2-oxopentanoate + H2O  (cytoplasm)
   Genes: AGI89846.1
   Note: Included by getModelFromHomology

14. methylmalonate-semialdehyde dehydrogenase, EC 1.2.1.27
   CPD-12179 + Coenzyme A + H2O + Nicotinamide adenine dinucleotide => H+ + Bicarbonate + Nicotinamide adenine dinucleotide - reduced + Propanoyl-CoA  (cytoplasm)
   Genes: AGI86559.1 or AGI90573.1
   Note: Included by getModelFromHomology

15. L-threonine deaminase, EC 4.3.1.19
   L-Threonine => 2-Oxobutanoate + Ammonium  (cytoplasm)
   Genes: AGI88663.1 or AGI90376.1 or AGI88663.1 or AGI90376.1 or AGI89624.1 or AGI90376.1
   Note: Included by getModelFromHomology

Genes: AGI89846.1, AGI91620.1, AGI87693.1, AGI87694.1, AGI90736.1, AGI87688.1, AGI87708.1, AGI89193.1, AGI86559.1, AGI90573.1, AGI88663.1, AGI90376.1, AGI89624.1, AGI88884.1, AGI90399.1